A KEGG organism pathway
Organism: Brevibacterium sp. BDJS002 (Prokaryotes > Bacteria > Actinomycetota > Brevibacterium)
Projected from a reference pathway through KEGG orthologs, so not all of it need apply to this organism.
Only part of this genome's gene assignments is listed here.

[Reactions]
4-Methyl-2-oxopentanoate + Thiamin diphosphate => 3-Methyl-1-hydroxybutyl-ThPP. 4-Methyl-2-oxopentanoate + Thiamin diphosphate <=> 3-Methyl-1-hydroxybutyl-ThPP + CO2 (R07601, EC 1.2.4.4). Catalysed by 2-oxoisovalerate dehydrogenase E1 component subunit alpha: pdhA (PGC08_00560), pdhA (PGC08_18405); 2-oxoisovalerate dehydrogenase E1 component subunit beta: PGC08_18400.
3-Methyl-1-hydroxybutyl-ThPP + Enzyme N6-(lipoyl)lysine <=> [Dihydrolipoyllysine-residue (2-methylpropanoyl)transferase] S-(3-methylbutanoyl)dihydrolipoyllysine + Thiamin diphosphate (R07602, EC 1.2.4.4). Catalysed by 2-oxoisovalerate dehydrogenase E1 component subunit alpha: pdhA; 2-oxoisovalerate dehydrogenase E1 component subunit beta: PGC08_18400.
Enzyme N6-(dihydrolipoyl)lysine => Enzyme N6-(lipoyl)lysine. Enzyme N6-(dihydrolipoyl)lysine + NAD+ <=> Enzyme N6-(lipoyl)lysine + NADH + H+ (R07618, EC 1.8.1.4). Catalysed by dihydrolipoyl dehydrogenase: lpdA (PGC08_10095).
(S)-3-Hydroxy-3-methylglutaryl-CoA => Acetoacetate. (S)-3-Hydroxy-3-methylglutaryl-CoA <=> Acetyl-CoA + Acetoacetate (R01360, EC 4.1.3.4). Catalysed by hydroxymethylglutaryl-CoA lyase: PGC08_01050.
3-Methyl-2-oxobutanoic acid + Thiamin diphosphate => 2-Methyl-1-hydroxypropyl-ThPP. 3-Methyl-2-oxobutanoic acid + Thiamin diphosphate <=> 2-Methyl-1-hydroxypropyl-ThPP + CO2 (R07599, EC 1.2.4.4). Catalysed by 2-oxoisovalerate dehydrogenase E1 component subunit alpha: pdhA; 2-oxoisovalerate dehydrogenase E1 component subunit beta: PGC08_18400.
2-Methyl-1-hydroxypropyl-ThPP + Enzyme N6-(lipoyl)lysine <=> [Dihydrolipoyllysine-residue (2-methylpropanoyl)transferase] S-(2-methylpropanoyl)dihydrolipoyllysine + Thiamin diphosphate (R07600, EC 1.2.4.4). Catalysed by 2-oxoisovalerate dehydrogenase E1 component subunit alpha: pdhA; 2-oxoisovalerate dehydrogenase E1 component subunit beta: PGC08_18400.
(S)-3-Methyl-2-oxopentanoic acid + Thiamin diphosphate => 2-Methyl-1-hydroxybutyl-ThPP. (S)-3-Methyl-2-oxopentanoic acid + Thiamin diphosphate <=> 2-Methyl-1-hydroxybutyl-ThPP + CO2 (R07603, EC 1.2.4.4). Catalysed by 2-oxoisovalerate dehydrogenase E1 component subunit alpha: pdhA; 2-oxoisovalerate dehydrogenase E1 component subunit beta: PGC08_18400.
Enzyme N6-(lipoyl)lysine + 2-Methyl-1-hydroxybutyl-ThPP => [Dihydrolipoyllysine-residue (2-methylpropanoyl)transferase] S-(2-methylbutanoyl)dihydrolipoyllysine + Thiamin diphosphate. 2-Methyl-1-hydroxybutyl-ThPP + Enzyme N6-(lipoyl)lysine <=> [Dihydrolipoyllysine-residue (2-methylpropanoyl)transferase] S-(2-methylbutanoyl)dihydrolipoyllysine + Thiamin diphosphate (R07604, EC 1.2.4.4). Catalysed by 2-oxoisovalerate dehydrogenase E1 component subunit alpha: pdhA; 2-oxoisovalerate dehydrogenase E1 component subunit beta: PGC08_18400.
Acetyl-CoA <=> Acetoacetyl-CoA. 2 Acetyl-CoA <=> CoA + Acetoacetyl-CoA (R00238, EC 2.3.1.9). Catalysed by acetyl-CoA C-acetyltransferase: PGC08_00890, PGC08_09130, PGC08_18465.
(S)-3-Hydroxyisobutyrate <=> (S)-Methylmalonate semialdehyde. (S)-3-Hydroxyisobutyrate + NAD+ <=> (S)-Methylmalonate semialdehyde + NADH + H+ (R05066, EC 1.1.1.31). Catalysed by 3-hydroxyisobutyrate dehydrogenase: PGC08_01235.
Acetoacetate <=> Acetoacetyl-CoA. Succinyl-CoA + Acetoacetate <=> Succinate + Acetoacetyl-CoA (R00410, EC 2.8.3.5). Catalysed by 3-oxoacid CoA-transferase subunit A: PGC08_07825.
L-3-Aminoisobutanoate <=> (S)-Methylmalonate semialdehyde. L-3-Aminoisobutanoate + 2-Oxoglutarate <=> (S)-Methylmalonate semialdehyde + L-Glutamate (R04188, EC 2.6.1.22). Catalysed by 4-aminobutyrate aminotransferase / (S)-3-amino-2-methylpropionate transaminase / 5-aminovalerate transaminase: gabT (PGC08_16645).

The pathway described above: Valine, leucine and isoleucine degradation - Brevibacterium sp. BDJS002
KEGG pathway breb00280
Class: Metabolism > Amino acid metabolism
